Glycerolipid metabolism in Thermoplasma volcanium (strain ATCC 51530 / DSM 4299 / JCM 9571 / NBRC 15438 / GSS1)
Subsystem of Path2Models BMID000000141411, a genome-scale metabolic model of Thermoplasma volcanium (strain ATCC 51530 / DSM 4299 / JCM 9571 / NBRC 15438 / GSS1). It holds 3 reactions and 2 genes.
The model assigns no subsystems; reactions are grouped by the KEGG pathway of their KEGG reaction, so a group may be only a fragment of its pathway. Arrows are two-way because the pipeline did not curate directions.

- H(+) + sn-glycerol 3-phosphate(2-) + ADP <-> ATP + alditol in the intracellular. ATP:glycerol 3-phosphotransferase (EC 2.7.1.30), encoded by TVG_RS06110 [TVN1141].
- H2O + sn-glycerol 3-phosphate(2-) <-> alditol + phosphate in the intracellular. sn-glycerol-3-phosphate phosphohydrolase (EC 3.1.3.21), encoded by TVG_RS06110 [TVN1141].
- H2O + D-glyceraldehyde + NAD(+) <-> 2 H(+) + NADH(2-) + D-glycerate in the intracellular. D-Glyceraldehyde:NAD+ oxidoreductase (EC 1.2.1.3), encoded by amaB [TVN1054].